AGORA2 Streptococcus pneumoniae GA41277: Hyaluronan metabolism
Organism: Streptococcus pneumoniae GA41277
3 reactions.

- Water + hyaluronan → D-glucuronate + hyaluronan degradation product 1 in the extracellular space. beta-glucuronidase, hyaluronan degradation (EC 3.2.1.31), no gene assigned.
- Water + hyaluronan degradation product 1 → N-acetyl-D-glucosamine + hyaluronan biosynthesis, precursor 1 in the extracellular space. beta-N-acetylhexosaminidase, hyaluronan degradation (EC 3.2.1.52), no gene assigned.
- 2 Water + hyaluronan biosynthesis, precursor 1 → N-acetyl-D-glucosamine + D-glucuronate in the extracellular space. beta-glucuronidase, hyaluronan degradation (EC 3.2.1.31), no gene assigned.